Pathway: Caprolactam degradation - Arthrobacter sp. 24S4-2
KEGG pathway artz00930
Organism: Arthrobacter sp. 24S4-2 (Prokaryotes > Bacteria > Actinomycetota > Arthrobacter)
The steps and any description are KEGG's general ones. This genome's genes are matched to them by orthology.
Only part of this genome's gene assignments is listed here.
Class: Metabolism > Xenobiotics biodegradation and metabolism

## Reactions
* 5-Carboxy-2-pentenoyl-CoA => (3S)-3-Hydroxyadipyl-CoA. 5-Carboxy-2-pentenoyl-CoA + H2O <=> (3S)-3-Hydroxyadipyl-CoA (R06942, EC 4.2.1.17). Catalysed by enoyl-CoA hydratase: FCN77_02690.
